One subsystem of PST_pao1_temp_biomass (gregmedlock/psy_recon), a genome-scale metabolic model of an organism or community that the file does not name: 16 reactions and 20 genes.
The model file names no subsystems; reactions are grouped by the subsystem or pathway that their identifiers have in BiGG, VMH, KEGG or MetaCyc, so a group may be only a fragment of its pathway.

1. Carbon-dioxide:ammonia ligase (ADP-forming,carbamate-phosphorylating), EC 6.3.4.16, 6.3.4.16-
   H2O + 2 ATP + CO2 + NH3 <-> 2 ADP + Phosphate + 3 H+ + Carbamoylphosphate  (cytosol)
   Genes: PSPTO_4501 and PSPTO_4502

2. L-Aspartic acid:oxygen oxidoreductase (deaminating), EC 1.4.3.16, 1.4.3.2
   H2O + O2 + L-Aspartate -> NH3 + H2O2 + Oxaloacetate  (cytosol)
   Genes: PSPTO_4225

3. L-Aspartate:2-oxoglutarate aminotransferase, EC 2.6.1.1
   2-Oxoglutarate + L-Aspartate <-> L-Glutamate + Oxaloacetate  (cytosol)
   Genes: PSPTO_2925

4. L-Glutamate:NADP+ oxidoreductase (transaminating), EC 1.4.1.13
   NADP + 2 L-Glutamate <-> NADPH + 2-Oxoglutarate + L-Glutamine + H+  (cytosol)
   Genes: PSPTO_5121

5. L-Glutamate:NAD+ oxidoreductase (deaminating), EC 1.4.1.2, 1.4.1.3, 1.4.1.4
   H2O + NAD + L-Glutamate <-> NADH + NH3 + 2-Oxoglutarate + H+  (cytosol)
   Genes: PSPTO_3757

6. 4-Aminobutanoate:2-oxoglutarate aminotransferase, EC 2.6.1.19
   2-Oxoglutarate + GABA <-> L-Glutamate + 4-Oxobutanoate  (cytosol)
   Genes: PSPTO_1890 or PSPTO_0301 or PSPTO_0259

7. L-Glutamate:ammonia ligase (ADP-forming), EC 6.3.1.2
   ATP + NH3 + L-Glutamate -> ADP + Phosphate + L-Glutamine + H+  (cytosol)
   Genes: PSPTO_0359

8. L-Glutamine amidohydrolase, EC 3.5.1.2, 3.5.1.38, 6.3.5.4
   H2O + L-Glutamine -> NH3 + L-Glutamate  (cytosol)
   Genes: PSPTO_2488

9. (S)-1-pyrroline-5-carboxylate:NAD+ oxidoreductase, EC 1.5.1.12
   2 H2O + NAD + 1-Pyrroline-5-carboxylate <-> NADH + L-Glutamate + H+  (cytosol)
   Genes: PSPTO_5017

10. L-glutamine:D-fructose-6-phosphate isomerase (deaminating), EC 2.6.1.16
   L-Glutamine + D-fructose-6-phosphate <-> L-Glutamate + D-Glucosamine phosphate  (cytosol)
   Genes: PSPTO_5595

11. L-aspartate:L-glutamine amido-ligase (AMP-forming), EC 6.3.5.4
   H2O + ATP + L-Aspartate + L-Glutamine -> PPi + AMP + L-Glutamate + 2 H+ + L-Asparagine  (cytosol)
   Genes: PSPTO_1633

12. Succinate-semialdehyde:NADP+ oxidoreductase, EC 1.2.1.16, 1.2.1.79
   H2O + NADP + 4-Oxobutanoate -> NADPH + Succinate + 2 H+  (cytosol)
   Genes: PSPTO_0300

13. Acetyl-CoA:L-aspartate N-acetyltransferase, EC 2.3.1.17
   Acetyl-CoA + L-Aspartate <-> CoA + H+ + N-Acetyl-L-aspartate  (cytosol)
   Genes: PSPTO_0592 and PSPTO_0568

14. L-Aspartate ammonia-lyase, EC 3.5.1.38, 4.3.1.1
   L-Aspartate <-> NH3 + Fumarate  (cytosol)
   Genes: PSPTO_5499

15. 2-(Nomega-L-arginino)succinate arginine-lyase (fumarate-forming), EC 4.3.2.1
   L-Argininosuccinate <-> L-Arginine + Fumarate  (cytosol)
   Genes: PSPTO_0125

16. L-Citrulline:L-aspartate ligase (AMP-forming), EC 6.3.4.5
   ATP + L-Aspartate + Citrulline <-> PPi + AMP + 2 H+ + L-Argininosuccinate  (cytosol)
   Genes: PSPTO_4155

Genes: PSPTO_5121, PSPTO_4501, PSPTO_4502, PSPTO_3757, PSPTO_0359, PSPTO_2488, PSPTO_2925, PSPTO_4225, PSPTO_0592, PSPTO_0568, PSPTO_5499, PSPTO_1633, PSPTO_5017, PSPTO_0300, PSPTO_5595, PSPTO_0125, PSPTO_1890, PSPTO_0301, PSPTO_0259, PSPTO_4155

Subsystem: Alanine, aspartate and glutamate metabolism